Cupriavidus_0 (cgj-tang/MAMBO_MCMC_run): Thiamine metabolism
Organism: an organism or community that the file does not name
7 reactions and 5 genes.
The model file names no subsystems; reactions are grouped by the subsystem or pathway that their identifiers have in BiGG, VMH, KEGG or MetaCyc, so a group may be only a fragment of its pathway.

- Pyruvate + H+ + Glyceraldehyde3-phosphate -> CO2 + 1-deoxy-D-xylulose5-phosphate in the cytosol_0. 1-Deoxy-D-xylulose-5-phosphate pyruvate-lyase (carboxylating) (EC 2.2.1.7), encoded by kb|g.551.peg.332.
- Glycine -> 3 H+ + Iminoglycine in the cytosol_0. glycine oxidase (EC 1.4.3.19), encoded by kb|g.551.peg.6337.
- ATP + Toxopyrimidine <-> ADP + 4-Amino-5-phosphomethyl-2-methylpyrimidine in the cytosol_0. ATP:4-amino-5-hydroxymethyl-2-methylpyrimidine 5-phosphotransferase (EC 2.7.1.49), encoded by kb|g.551.peg.6420.
- ATP + 4-Amino-5-phosphomethyl-2-methylpyrimidine <-> ADP + 4-Amino-2-methyl-5-diphosphomethylpyrimidine in the cytosol_0. ATP:4-amino-2-methyl-5-phosphomethylpyrimidine phosphotransferase (EC 2.7.4.7), encoded by kb|g.551.peg.6420.
- H+ + 4-Methyl-5--2-phosphoethyl-thiazole + 4-Amino-2-methyl-5-diphosphomethylpyrimidine <-> PPi + Thiamine phosphate in the cytosol_0. 2-Methyl-4-amino-5-hydroxymethylpyrimidine-diphosphate:4-methyl-5- (EC 2.5.1.3), encoded by kb|g.551.peg.6532.
- ATP + Thiamine phosphate <-> ADP + TPP in the cytosol_0. ATP:thiamin-phosphate phosphotransferase (EC 2.7.4.16), encoded by kb|g.551.peg.2174.
- ATP + Thiamin -> ADP + Thiamine phosphate in the cytosol_0. ATP:thiamine phosphotransferase (EC 2.7.1.89), encoded by unknown gene.